One subsystem of AGORA2 Clostridium clostridioforme 90A8, a genome-scale metabolic model of Clostridium clostridioforme 90A8, version 2.01: 16 reactions and 37 genes.

reaction | equation | compartment | EC | gene rule | PMID
5aizc decarboxylase | 5-amino-1-(5-phospho-D-ribosyl)imidazole-4-carboxylate + proton → 5-amino-1-(5-phospho-D-ribosyl)imidazole + Carbon dioxide | cytosol | 4.1.1.21 | (unknown gene and HMPREF1090_RS03995) or HMPREF1090_RS03995 | -
5-Hydroxyisourate amidohydrolase | 5-Hydroxyisourate + Water ⇌ 5-Hydroxy-2-oxo-4-ureido-2,5-dihydro-1H-imidazole-5-carboxylate + proton | cytosol | - | HMPREF1090_RS11855 or HMPREF1090_RS18660 or WP_002586781.1 | -
adenosine hydrolase | Adenosine + Water → Adenine + D-ribose | cytosol | 3.2.2.8 | HMPREF1090_RS20425 or HMPREF1090_RS25870 | -
Purine-Nucleoside Phosphorylase (Deoxyadenosine) | 2-deoxyadenosine + hydrogenphosphate ⇌ 2-Deoxy-D-ribose 1-phosphate + Adenine | cytosol | 2.4.2.1 | (HMPREF1090_RS12000 or HMPREF1090_RS25105 or HMPREF1090_RS16955) or (WP_002586810.1 or WP_002583314.1) | -
Purine-Nucleoside Phosphorylase (Deoxyguanosine) | Deoxyguanosine + hydrogenphosphate ⇌ 2-Deoxy-D-ribose 1-phosphate + Guanine | cytosol | 2.4.2.1, 2.4.2.4 | (HMPREF1090_RS25105 or HMPREF1090_RS16955 or HMPREF1090_RS12000) or (WP_002583314.1 or WP_002586810.1) | -
Purine-Nucleoside Phosphorylase (Deoxyinosine) | Deoxyinosine + hydrogenphosphate ⇌ 2-Deoxy-D-ribose 1-phosphate + Hypoxanthine | cytosol | 2.4.2.1, 2.4.2.4 | (HMPREF1090_RS16955 or HMPREF1090_RS25105 or HMPREF1090_RS12000) or (WP_002583314.1 or WP_002586810.1) | -
Purine-Nucleoside Phosphorylase (Inosine) | Inosine + hydrogenphosphate ⇌ Hypoxanthine + alpha-D-Ribose 1-phosphate | cytosol | 2.4.2.1, 2.4.2.15 | (HMPREF1090_RS12000 or HMPREF1090_RS16955 or HMPREF1090_RS25105) or (WP_002583314.1 or WP_002586810.1) or WP_002583526.1 | -
Purine nucleoside:orthophosphate ribosyltransferase | Nebularine + hydrogenphosphate ⇌ Purine + alpha-D-Ribose 1-phosphate | cytosol | - | WP_002583314.1 or WP_002586810.1 | -
Purine-Nucleoside Phosphorylase (Guanosine) | Guanosine + hydrogenphosphate ⇌ Guanine + alpha-D-Ribose 1-phosphate | cytosol | 2.4.2.1, 2.4.2.15 | (HMPREF1090_RS16955 or HMPREF1090_RS25105 or HMPREF1090_RS12000) or (WP_002586810.1 or WP_002583314.1) or WP_002583526.1 | -
Guanine Deaminase | Guanine + Water + proton → Ammonium + Xanthine | cytosol | 3.5.4.3 | HMPREF1090_RS09255 or HMPREF1090_RS28390 or HMPREF1090_RS13175 or HMPREF1090_RS03810 | -
xanthine phosphoribosyltransferase | 5-Phospho-alpha-D-ribose 1-diphosphate + Xanthine → Diphosphate + Xanthosine 5-phosphate | cytosol | 2.4.2.22, 2.4.2.8 | HMPREF1090_RS06415 or (WP_002584687.1 or WP_002593951.1 or HMPREF1090_RS07725) | -
Xanthine:NAD+ Oxidoreductase | Water + Nicotinamide adenine dinucleotide + Xanthine → proton + Nicotinamide adenine dinucleotide - reduced + Urate | cytosol | 1.17.1.4 | (HMPREF1090_RS28375 or HMPREF1090_RS12945 or HMPREF1090_RS03825) and (HMPREF1090_RS08820 or HMPREF1090_RS12940 or HMPREF1090_RS03860 or HMPREF1090_RS28380 or HMPREF1090_RS03820) and (HMPREF1090_RS08820 or HMPREF1090_RS03830 or HMPREF1090_RS01440 or HMPREF1090_RS12950 or HMPREF1090_RS28370) | -
Urate-3-ribonucleoside:orthophosphate D-ribosyltransferase | hydrogenphosphate + Urate-3-ribonucleoside ⇌ alpha-D-Ribose 1-phosphate + Urate | cytosol | - | HMPREF1090_RS03025 or WP_002587662.1 | -
5-Nucleotidase (IMP) | Water + IMP → Inosine + hydrogenphosphate | cytosol | 3.1.3.5, 3.1.3.99 | HMPREF1090_RS14830 | -
5-Ureido-4-imidazole carboxylate hydrolase | 5-Ureido-4-imidazole carboxylate + Water + 2 proton ⇌ 4-Amino-5-imidazolecarboxylic acid + Carbon dioxide + Ammonium | cytosol | - | WP_038292617.1 or HMPREF1090_RS14360 | -
Ureidoglycine aminohydrolase | Water + Ureidoglycine ⇌ Ammonium + (-)-Ureidoglycolate | cytosol | 3.5.3.26 | WP_038292617.1 or HMPREF1090_RS14360 | -

Genes: HMPREF1090_RS03995, HMPREF1090_RS11855, HMPREF1090_RS18660, WP_002586781.1, HMPREF1090_RS20425, HMPREF1090_RS25870, HMPREF1090_RS09255, HMPREF1090_RS28390, HMPREF1090_RS13175, HMPREF1090_RS03810, HMPREF1090_RS14830, WP_002583314.1, WP_002586810.1, HMPREF1090_RS12000, HMPREF1090_RS25105, HMPREF1090_RS16955, WP_002583526.1, WP_038292617.1, HMPREF1090_RS14360, HMPREF1090_RS03025, WP_002587662.1, HMPREF1090_RS06415, WP_002584687.1, WP_002593951.1, HMPREF1090_RS07725, HMPREF1090_RS28375, HMPREF1090_RS12945, HMPREF1090_RS03825, HMPREF1090_RS08820, HMPREF1090_RS12940, HMPREF1090_RS03860, HMPREF1090_RS28380, HMPREF1090_RS03820, HMPREF1090_RS03830, HMPREF1090_RS01440, HMPREF1090_RS12950, HMPREF1090_RS28370

Subsystem: Purine catabolism